One subsystem of AGORA2 Escherichia coli p0305293 6, a genome-scale metabolic model of Escherichia coli p0305293 6, version 2.01: 18 reactions and 8 genes.

reaction | equation | compartment | EC | gene rule | PMID
Hydrolysis of L-alanyl-L-aspartate | L-alanyl-L-aspartate + H2O <=> L-alanine + L-aspartate | cytosol | 3.4.11.23 | ECP03052936_RS22405 or ECP03052936_RS02825 or ECP03052936_RS11850 or ECP03052936_RS18600 or ECP03052936_RS21980 or ECP03052936_RS19245 or ECP03052936_RS11220 or (ECP03052936_RS19245 or ECP03052936_RS02480) | -
Hydrolysis of L-alanyl-L-glutamine | L-alanyl-L-glutamine + H2O <=> L-alanine + L-glutamine | cytosol | 3.4.11.23 | ECP03052936_RS22405 or ECP03052936_RS02825 or ECP03052936_RS11850 or ECP03052936_RS18600 or ECP03052936_RS21980 or ECP03052936_RS19245 or ECP03052936_RS11220 or (ECP03052936_RS02480 or ECP03052936_RS19245) | -
Hydrolysis of L-alanyl-L-glutamate | L-alanyl-L-glutamate + H2O <=> L-alanine + L-glutamate | cytosol | 3.4.11.23 | ECP03052936_RS22405 or ECP03052936_RS02825 or ECP03052936_RS11850 or ECP03052936_RS18600 or ECP03052936_RS21980 or ECP03052936_RS19245 or ECP03052936_RS11220 or (ECP03052936_RS02480 or ECP03052936_RS19245) | -
Hydrolysis of L-alanylglycine | L-alanylglycine + H2O <=> L-alanine + Glycine | cytosol | 3.4.11.23 | ECP03052936_RS22405 or ECP03052936_RS02825 or ECP03052936_RS11850 or ECP03052936_RS18600 or ECP03052936_RS21980 or ECP03052936_RS19245 or ECP03052936_RS11220 or (ECP03052936_RS02480 or ECP03052936_RS19245) | -
Hydrolysis of L-alanyl-L-histidine | L-alanyl-L-histidine + H2O <=> L-alanine + L-histidine | cytosol | 3.4.11.23 | ECP03052936_RS22405 or ECP03052936_RS02825 or ECP03052936_RS11850 or ECP03052936_RS18600 or ECP03052936_RS21980 or ECP03052936_RS19245 or ECP03052936_RS11220 or (ECP03052936_RS19245 or ECP03052936_RS02480) | -
Hydrolysis of L-alanyl-L-leucine | L-alanyl-L-leucine + H2O <=> L-alanine + L-leucine | cytosol | 3.4.11.23 | ECP03052936_RS22405 or ECP03052936_RS02825 or ECP03052936_RS11850 or ECP03052936_RS18600 or ECP03052936_RS21980 or ECP03052936_RS19245 or ECP03052936_RS11220 or (ECP03052936_RS19245 or ECP03052936_RS02480) | -
Hydrolysis of L-alanyl-L-threonine | L-alanyl-L-threonine + H2O <=> L-alanine + L-threonine | cytosol | 3.4.11.23 | ECP03052936_RS22405 or ECP03052936_RS02825 or ECP03052936_RS11850 or ECP03052936_RS18600 or ECP03052936_RS21980 or ECP03052936_RS19245 or ECP03052936_RS11220 or (ECP03052936_RS02480 or ECP03052936_RS19245) | -
Hydrolysis of L-methionyl-L-alanine | H2O + L-methionyl-L-alanine <=> L-alanine + L-methionine | cytosol | 3.4.11.23 | ECP03052936_RS22405 or ECP03052936_RS02825 or ECP03052936_RS11850 or ECP03052936_RS18600 or ECP03052936_RS21980 or ECP03052936_RS19245 or ECP03052936_RS11220 or (ECP03052936_RS02480 or ECP03052936_RS19245) | -
Hydrolysis of Glycyl-L-methionine | Glycyl-L-methionine + H2O <=> Glycine + L-methionine | cytosol | 3.4.11.23 | ECP03052936_RS22405 or ECP03052936_RS02825 or ECP03052936_RS11850 or ECP03052936_RS18600 or ECP03052936_RS21980 or ECP03052936_RS19245 or ECP03052936_RS11220 or (ECP03052936_RS19245 or ECP03052936_RS02480) | -
Hydrolysis of Glycyl-L-asparagine | Glycyl-L-asparagine + H2O <=> L-asparagine + Glycine | cytosol | 3.4.11.23 | ECP03052936_RS22405 or ECP03052936_RS02825 or ECP03052936_RS11850 or ECP03052936_RS18600 or ECP03052936_RS21980 or ECP03052936_RS19245 or ECP03052936_RS11220 or (ECP03052936_RS19245 or ECP03052936_RS02480) | -
Hydrolysis of Glycyl-L-aspartate | Glycyl-L-aspartate + H2O <=> L-aspartate + Glycine | cytosol | 3.4.11.23 | ECP03052936_RS22405 or ECP03052936_RS02825 or ECP03052936_RS11850 or ECP03052936_RS18600 or ECP03052936_RS21980 or ECP03052936_RS19245 or ECP03052936_RS11220 or (ECP03052936_RS02480 or ECP03052936_RS19245) | -
Hydrolysis of Glycyl-L-glutamine | Glycyl-L-glutamine + H2O <=> L-glutamine + Glycine | cytosol | 3.4.11.23 | ECP03052936_RS22405 or ECP03052936_RS02825 or ECP03052936_RS11850 or ECP03052936_RS18600 or ECP03052936_RS21980 or ECP03052936_RS19245 or ECP03052936_RS11220 or (ECP03052936_RS19245 or ECP03052936_RS02480) | -
Hydrolysis of Glycyl-L-glutamate | Glycyl-L-glutamate + H2O <=> L-glutamate + Glycine | cytosol | 3.4.11.23 | ECP03052936_RS22405 or ECP03052936_RS02825 or ECP03052936_RS11850 or ECP03052936_RS18600 or ECP03052936_RS21980 or ECP03052936_RS19245 or ECP03052936_RS11220 or (ECP03052936_RS19245 or ECP03052936_RS02480) | -
Hydrolysis of Glycylleucine | Glycylleucine + H2O <=> Glycine + L-leucine | cytosol | 3.4.11.2 | ECP03052936_RS22405 or ECP03052936_RS02825 or ECP03052936_RS11850 or ECP03052936_RS18600 or ECP03052936_RS21980 or ECP03052936_RS19245 or ECP03052936_RS11220 or (ECP03052936_RS19245 or ECP03052936_RS02480) | -
Hydrolysis of Glycylphenylalanine | Glycylphenylalanine + H2O <=> Glycine + L-phenylalanine | cytosol | 3.4.11.2 | ECP03052936_RS22405 or ECP03052936_RS02825 or ECP03052936_RS11850 or ECP03052936_RS18600 or ECP03052936_RS21980 or ECP03052936_RS19245 or ECP03052936_RS11220 or (ECP03052936_RS02480 or ECP03052936_RS19245) | -
Hydrolysis of Prolylglycine | Glycylproline + H2O <=> Glycine + L-proline | cytosol | 3.4.13.18 | ECP03052936_RS22405 or ECP03052936_RS02825 or ECP03052936_RS11850 or ECP03052936_RS18600 or ECP03052936_RS21980 or ECP03052936_RS19245 or ECP03052936_RS11220 or (ECP03052936_RS19245 or ECP03052936_RS02480) | -
Hydrolysis of Glycyl-L-tyrosine | Glycyl-L-tyrosine + H2O <=> Glycine + L-tyrosine | cytosol | 3.4.11.23 | ECP03052936_RS22405 or ECP03052936_RS02825 or ECP03052936_RS11850 or ECP03052936_RS18600 or ECP03052936_RS21980 or ECP03052936_RS19245 or ECP03052936_RS11220 or (ECP03052936_RS02480 or ECP03052936_RS19245) | -
Gly-Cys aminopeptidase | Gly-Cys + H2O => L-cysteine + Glycine | cytosol | - | ECP03052936_RS22405 or ECP03052936_RS02825 or ECP03052936_RS11850 or ECP03052936_RS18600 or ECP03052936_RS21980 or ECP03052936_RS19245 or ECP03052936_RS11220 or (ECP03052936_RS19245 or ECP03052936_RS02480) | -

Genes: ECP03052936_RS22405, ECP03052936_RS02825, ECP03052936_RS11850, ECP03052936_RS18600, ECP03052936_RS21980, ECP03052936_RS19245, ECP03052936_RS11220, ECP03052936_RS02480

Subsystem: Peptide metabolism